AGORA2 Enterococcus casseliflavus EC20: Lysine metabolism
Organism: Enterococcus casseliflavus EC20
9 reactions and 11 genes.

1. Lysine biosynthesis AAA pathway 2/AcetylCoA to Lysine (ACCOALYS2)
   N2-Acetyl-L-aminoadipyl-delta-phosphate + Nicotinamide adenine dinucleotide phosphate - reduced → N2-Acetyl-L-aminoadipate semialdehyde + Nicotinamide adenine dinucleotide phosphate + hydrogenphosphate  (cytosol)
   Genes: WP_015510328.1 or ECBG_RS0108860

2. Acetyl-L,L-diaminopimelate aminotransferase (ACEDIPIT), EC 2.6.1.-
   2-Oxoglutarate + N6-Acetyl-LL-2,6-diaminoheptanedioate ⇌ N Acetyl L 2 amino 6 oxopimelate + L-glutamate  (cytosol)
   Genes: ECBG_RS0107240

3. N2-(D-1-carboxylethyl)-L-lysine:NADP+ oxidoreductase (L-lysine-forming) (CELYSOR)
   Water + Lysopine + Nicotinamide adenine dinucleotide phosphate ⇌ proton + L-lysine + Nicotinamide adenine dinucleotide phosphate - reduced + Pyruvate  (cytosol)
   Genes: ECBG_RS0113890 or WP_015508883.1

4. lysine decarboxylase (LYSDC), EC 4.1.1.18
   proton + L-lysine → 1,5-Diaminopentane + Carbon dioxide  (cytosol)

5. N-acetyl-L,L-diaminopimelate deacetylase irreversible (DAPDAi)
   Water + N6-Acetyl-LL-2,6-diaminoheptanedioate → LL-2,6-Diaminoheptanedioate + Acetate  (cytosol)
   Genes: ECBG_RS0108815

6. diaminopimelate epimerase (DAPE), EC 5.1.1.7
   LL-2,6-Diaminoheptanedioate ⇌ meso-2,6-Diaminoheptanedioate  (cytosol)
   Genes: ECBG_RS0108805 or WP_008380508.1

7. diaminopimelate decarboxylase (DAPDC), EC 4.1.1.20
   meso-2,6-Diaminoheptanedioate + proton → Carbon dioxide + L-lysine  (cytosol)
   Genes: ECBG_RS0108810 or WP_015510323.1

8. D-Lysine:2-oxocarboxylate aminotransferase (DLYSAT)
   2-Oxocarboxylate + D-lysine ⇌ 6-amino-2-oxohexanoic acid + D-Amino acid + proton  (cytosol)
   Genes: WP_015509790.1

9. L-2-Amino-6-oxopimelate conversion to 2,3,4,5-Tetrahydrodipicolinate (spontaneous) (L2A6ODs)
   L-2-Amino-6-oxopimelate → Water + proton + 2,3,4,5-Tetrahydrodipicolinate  (cytosol)

Genes: WP_015510328.1, ECBG_RS0108860, ECBG_RS0107240, ECBG_RS0113890, WP_015508883.1, ECBG_RS0108815, ECBG_RS0108810, WP_015510323.1, ECBG_RS0108805, WP_008380508.1, WP_015509790.1